AGORA2 Escherichia coli KTE86: Sphingolipid metabolism
Organism: Escherichia coli KTE86
13 reactions and 7 genes.

- N-Acetyl-D-galactosaminyl-1,4-beta-N-acetylneuraminyl-2,3-alpha-D- galactosyl-1,4-beta-D-glucosylceramide + H2O <=> N-acetylneuraminate + GA2 in the cytosol. N-Acetyl-D-galactosaminyl-(N-acetylneuraminyl)-D-galactosyl-D-glucosylceramide Hydrolase, encoded by WP_000871488.1.
- beta-D-Galactosyl-1,4-beta-D-glucosylceramide + N-acetylneuraminate <=> alpha-N-acetylneuraminosyl-(2->3)-beta-D-galactosyl-(1->4)-beta-D-glucosylceramide(1-) + H2O in the cytosol. (N-Acetylneuraminyl)-D-galactosyl-D-glucosylceramide hydrolase, encoded by WP_000871488.1.
- beta-D-Galactosyl-1,4-beta-D-glucosylceramide + H2O <=> D-Galactose + D-glucosyl-N-acylsphingosine in the cytosol. beta-D-Galactosyl-1,4-beta-D-glucosylceramide galactohydrolase, encoded by A1W5_RS20775.
- beta-D-Galactosyl-1,4-beta-D-glucosylceramide + H2O <=> beta D-Galactose + D-glucosyl-N-acylsphingosine in the cytosol. beta-D-Galactosyl-1,4-beta-D-glucosylceramide galactohydrolase, encoded by A1W5_RS20775.
- ceramide 1-phosphate(2-) + H2O => N-acylsphingosine + phosphate in the cytosol. Phosphatidate Phosphatase (EC 3.1.3.4), encoded by WP_001350296.1.
- N-acylsphingosine + Phosphatidylcholine => diglyceride + sphingomyelin betaine in the cytosol. Sphingomyelin Synthase (Homo Sapiens), encoded by WP_000461633.1.
- H2O + sphingomyelin betaine => choline phosphate(1-) + N-acylsphingosine + H+ in the cytosol. Sphingomyelin Phosphodiesterase (EC 3.1.4.12), encoded by A1W5_RS16065.
- Phosphodimethylethanolamine + S-Adenosyl-L-methionine <=> S-Adenosyl-L-homocysteine + choline phosphate(1-) in the cytosol. S-Adenosyl-L-Methionine:Phosphodimethylethanolamine N-Methyltransferase (EC 2.1.1.103), encoded by WP_000139092.1.
- N-methylethanolaminium phosphate(1-) + S-Adenosyl-L-methionine <=> Phosphodimethylethanolamine + S-Adenosyl-L-homocysteine + 2 H+ in the cytosol. S-Adenosyl-L-Methionine:Methylethanolamine Phosphate N-Methyltransferase (EC 2.1.1.103), encoded by WP_000139092.1.
- H2O + sphingosine 1-phosphate(1-) => phosphate + sphingosine(1+) in the cytosol. Phosphatidate Phosphatase (EC 3.1.3.4), encoded by WP_001350296.1.
- N-acetylneuraminosyl-D-galactosyl-N-acetyl-D-galactosaminyl-(N-acetylneuraminosyl)-D-galactosyl-D-glucosylceramide dianion + H2O => N-acetylneuraminate + ganglioside GM1 in the cytosol. Sialidase, Cytosol (Neu2), encoded by WP_000871488.1.
- H+ + Palmitoyl-CoA (n-C16:0CoA) + L-serine => (2S)-1-hydroxy-3-oxooctadecan-2-aminium + CO2 + CoA in the cytosol. Serine C-Palmitoyltransferase (EC 2.3.1.50), encoded by WP_000184858.1.
- H2O + (2S,3R)-2-azaniumyl-3-hydroxyoctadecyl phosphate => phosphate + sphinganine(1+) in the cytosol. 3-Sn-Phosphatidate Phosphohydrolase Sphingolipid Metabolism (EC 3.1.3.4), encoded by WP_001350296.1.